Path2Models BMID000000140836: Alanine, aspartate and glutamate metabolism
Organism: Kluyveromyces lactis (strain ATCC 8585 / CBS 2359 / DSM 70799 / NBRC 1267 / NRRL Y-1140 / WM37)
29 reactions and 23 genes.
The model assigns no subsystems; reactions are grouped by the KEGG pathway of their KEGG reaction, so a group may be only a fragment of its pathway. Arrows are two-way because the pipeline did not curate directions.

- H2O + L-glutamine zwitterion + 5-phosphoribosyl diphosphate ⇌ diphosphate(3-) + 5-phosphonato-D-ribosylaminium(1-) + L-glutamate in the intracellular. 5-phosphoribosylamine:diphosphate phospho-alpha-D-ribosyltransferase (glutamate-amidating) (EC 2.4.2.14), encoded by KLLA0A10109g. KEGG R01072.
- H2O + 2 ATP + L-glutamine zwitterion + bicarbonate ⇌ 2 H(+) + carbamoyl phosphate(2-) + 2 ADP + L-glutamate + phosphate in the intracellular. hydrogen-carbonate:L-glutamine amido-ligase (ADP-forming, carbamate-phosphorylating) (EC 6.3.5.5), encoded by KLLA0E15357g or KLLA0F03190g or KLLA0F24882g. KEGG R00575.
- H(+) + N-carbamoyl-L-aspartate(2-) + phosphate ⇌ carbamoyl phosphate(2-) + L-aspartate(1-) in the intracellular. carbamoyl-phosphate:L-aspartate carbamoyltransferase (EC 2.1.3.2), encoded by KLLA0E15357g. KEGG R01397.
- H(+) + IMP(2-) + L-aspartate(1-) + GTP ⇌ 2 H(+) + GDP(2-) + N(6)-(1,2-dicarboxylatoethyl)-AMP(4-) + phosphate in the intracellular. IMP:L-aspartate ligase (GDP-forming) (EC 6.3.4.4), encoded by KLLA0D19426g. KEGG R01135.
- AMP + fumarate(2-) ⇌ N(6)-(1,2-dicarboxylatoethyl)-AMP(4-) in the intracellular. N6-(1,2-dicarboxyethyl)AMP AMP-lyase (fumarate-forming) (EC 4.3.2.2), encoded by KLLA0B13189g. KEGG R01083.
- H2O + ATP + L-glutamine zwitterion + L-aspartate(1-) ⇌ H(+) + diphosphate(3-) + AMP + L-asparagine zwitterion + L-glutamate in the intracellular. L-aspartate:L-glutamine amido-ligase (AMP-forming) (EC 6.3.5.4), encoded by KLLA0B10868g or KLLA0D12980g. KEGG R00578.
- NH4(+) + L-aspartate(1-) ⇌ L-asparagine zwitterion + H2O in the intracellular. L-Asparagine amidohydrolase (EC 3.5.1.1, 3.5.1.38, 3.5.5.4), encoded by KLLA0D12980g or KLLA0B10868g. KEGG R00485.
- H(+) + diphosphate(3-) + AMP + L-asparagine zwitterion ⇌ NH4(+) + ATP + L-aspartate(1-) in the intracellular. L-aspartate:ammonia ligase (AMP-forming) (EC 6.3.1.1, 6.3.5.4), encoded by KLLA0B10868g or KLLA0D12980g. KEGG R00483.
- oxaloacetate + L-glutamate ⇌ 2-oxoglutarate + L-aspartate(1-) in the intracellular. L-Aspartate:2-oxoglutarate aminotransferase (EC 2.6.1.1), encoded by KLLA0F13640g or KLLA0F17754g or KLLA0F19162g. KEGG R00355.
- pyruvate + L-glutamate ⇌ 2-oxoglutarate + L-alanine zwitterion in the intracellular. L-Alanine:2-oxoglutarate aminotransferase (EC 2.6.1.2), encoded by KLLA0F19162g or KLLA0F08954g or KLLA0F13640g or KLLA0F17754g. KEGG R00258.
- H(+) + 2-oxoglutarate + L-glutamine zwitterion + NADPH ⇌ NADP(+) + 2 L-glutamate in the intracellular. L-Glutamate:NADP+ oxidoreductase (transaminating) (EC 1.4.1.13), encoded by KLLA0E19625g or KLLA0D08481g or KLLA0F00594g. KEGG R00114.
- H(+) + NADH(2-) + 2-oxoglutarate + L-glutamine zwitterion ⇌ NAD(+) + 2 L-glutamate in the intracellular. L-glutamate:NAD+ oxidoreductase (transaminating) (EC 1.4.1.14), encoded by KLLA0E19625g or KLLA0D08481g or KLLA0F00594g. KEGG R00093.
- H2O + NAD(+) + L-glutamate ⇌ H(+) + NADH(2-) + NH4(+) + 2-oxoglutarate in the intracellular. L-glutamate:NAD+ oxidoreductase (deaminating) (EC 1.4.1.2, 1.4.1.3, 1.4.1.4), encoded by KLLA0D08481g or KLLA0F00594g or KLLA0E19625g. KEGG R00243.
- H2O + NADP(+) + L-glutamate ⇌ H(+) + NH4(+) + 2-oxoglutarate + NADPH in the intracellular. L-Glutamate:NADP+ oxidoreductase (deaminating) (EC 1.4.1.13, 1.4.1.2, 1.4.1.3, 1.4.1.4), encoded by KLLA0F00594g or KLLA0D08481g or KLLA0E19625g. KEGG R00248.
- 4-oxobutanoate + L-glutamate ⇌ 4-aminobutanoate + 2-oxoglutarate in the intracellular. 4-aminobutanoate:2-oxoglutarate aminotransferase (EC 2.6.1.19), encoded by KLLA0F20548g. KEGG R01648.
- H(+) + L-glutamate ⇌ CO(2) + 4-aminobutanoate in the intracellular. L-glutamate 1-carboxy-lyase (4-aminobutanoate-forming) (EC 4.1.1.15, 4.1.1.19), encoded by KLLA0C14432g. KEGG R00261.
- 4-oxobutanoate + L-alanine zwitterion ⇌ 4-aminobutanoate + pyruvate in the intracellular. 4-aminobutyrate transaminase (pyruvate dependent) (EC 2.6.1.-, 2.6.1.96), encoded by KLLA0F20548g. KEGG R10178.
- pyruvate + glycine ⇌ L-alanine zwitterion + glyoxylate in the intracellular. L-Alanine:glyoxylate aminotransferase (EC 2.6.1.44), encoded by KLLA0F08954g or KLLA0F19162g. KEGG R00369.
- H2O + L-alanine zwitterion + NAD(+) ⇌ H(+) + NADH(2-) + NH4(+) + pyruvate in the intracellular. L-Alanine:NAD+ oxidoreductase (deaminating) (EC 1.4.1.1), encoded by KLLA0F08954g or KLLA0F19162g. KEGG R00396.
- 2 H(+) + NADH(2-) + succinate(2-) ⇌ 4-oxobutanoate + H2O + NAD(+) in the intracellular. Succinate-semialdehyde:NAD+ oxidoreductase (EC 1.2.1.16, 1.2.1.24), encoded by KLLA0E17491g. KEGG R00713.
- 2 H2O + (S)-1-pyrroline-5-carboxylate + NAD(+) ⇌ H(+) + NADH(2-) + L-glutamate in the intracellular. (S)-1-pyrroline-5-carboxylate:NAD+ oxidoreductase (EC 1.5.1.-, 1.5.1.12), encoded by KLLA0C10549g. KEGG R00707.
- H(+) + L-glutamine zwitterion + ADP + phosphate ⇌ NH4(+) + ATP + L-glutamate in the intracellular. L-Glutamate:ammonia ligase (ADP-forming) (EC 6.3.1.2), encoded by KLLA0E06293g. KEGG R00253.
- 2 H2O + (S)-1-pyrroline-5-carboxylate + NADP(+) ⇌ H(+) + NADPH + L-glutamate in the intracellular. (S)-1-pyrroline-5-carboxylate:NADP+ oxidoreductase (EC 1.5.1.12), encoded by KLLA0C10549g. KEGG R00708.
- L-glutamine zwitterion + beta-D-fructofuranose 6-phosphate(2-) ⇌ 2-ammonio-2-deoxy-D-glucopyranose 6-phosphate(1-) + L-glutamate in the intracellular. L-glutamine:D-fructose-6-phosphate isomerase (deaminating) (EC 2.6.1.16), encoded by KLLA0F13596g. KEGG R00768.
- H2O + L-glutamine zwitterion ⇌ NH4(+) + L-glutamate in the intracellular. L-Glutamine amidohydrolase (EC 1.4.1.13, 1.4.7.1, 3.5.1.2, 3.5.1.38, 4.3.3.6, 6.3.5.4, 6.3.5.5), encoded by KLLA0E06293g. KEGG R00256.
- 2 H(+) + succinate(2-) + NADPH ⇌ 4-oxobutanoate + H2O + NADP(+) in the intracellular. Succinate-semialdehyde:NADP+ oxidoreductase (EC 1.2.1.16, 1.2.1.79), encoded by KLLA0E17491g. KEGG R00714.
- pyruvate + L-aspartate(1-) ⇌ L-alanine zwitterion + oxaloacetate in the intracellular. L-alanine:oxaloacetate aminotransferase (EC 2.6.1.12), encoded by KLLA0F08954g or KLLA0F19162g. KEGG R00400.
- H(+) + diphosphate(3-) + AMP + (N(omega)-L-arginino)succinate(1-) ⇌ L-citrulline zwitterion + ATP + L-aspartate(1-) in the intracellular. L-Citrulline:L-aspartate ligase (AMP-forming) (EC 6.3.4.5), encoded by KLLA0C04037g. KEGG R01954.
- L-argininium(1+) + fumarate(2-) ⇌ (N(omega)-L-arginino)succinate(1-) in the intracellular. 2-(Nomega-L-arginino)succinate arginine-lyase (fumarate-forming) (EC 4.3.2.1), encoded by KLLA0A08404g. KEGG R01086.

Genes: KLLA0A10109g, KLLA0B13189g, KLLA0D19426g, KLLA0E15357g, KLLA0F03190g, KLLA0F24882g, KLLA0B10868g, KLLA0D12980g, KLLA0F13640g, KLLA0F17754g, KLLA0F19162g, KLLA0C04037g, KLLA0A08404g, KLLA0F08954g, KLLA0E17491g, KLLA0E19625g, KLLA0D08481g, KLLA0F00594g, KLLA0F20548g, KLLA0C14432g, KLLA0E06293g, KLLA0C10549g, KLLA0F13596g